Alcanivorax-pacificus (paromita98/RECONSTRUCTION-OF-GENOME-SCALE-METABOLIC-MODEL): CMP-legionaminate biosynthesis I
Organism: Isoalcanivorax pacificus
3 reactions and 2 genes.

1. L-glutamine:D-fructose-6-phosphate isomerase (deaminating) (rxn00555_c0), EC 2.6.1.16, 5.3.1.19
   L-Glutamine + D-fructose-6-phosphate ⇌ L-Glutamate + D-Glucosamine phosphate  (cytosol)
   Genes: NZ_CP004387_1_4084474_4082651

2. L-glutamine:D-fructose-6-phosphate isomerase (deaminating) (rxn15064_c0), EC 2.6.1.16, 5.3.1.19
   L-Glutamine + 6-O-phosphonato-beta-D-fructofuranose ⇌ L-Glutamate + D-Glucosamine phosphate  (cytosol)
   Genes: NZ_CP004387_1_4084474_4082651

3. D-Glucosamine 1-phosphate 1,6-phosphomutase (rxn01485_c0), EC 5.4.2.10
   D-Glucosamine1-phosphate ⇌ D-Glucosamine phosphate  (cytosol)
   Genes: NZ_CP004387_1_3705878_3704544